L-leucine degradation IV (Stickland reaction) in an organism or community that the file does not name
Subsystem of GCA_030284685.1 (dienerlab/2026_strain_course), a genome-scale metabolic model of an organism or community that the file does not name. It holds 3 reactions and 1 gene.

reaction | equation | compartment | EC | gene rule | PMID
L-Leucine:2-oxoglutarate aminotransferase | 2-Oxoglutarate + L-Leucine <-> L-Glutamate + 4MOP | cytosol | 2.6.1.42 | JASUZV010000008_1_68 | -
L-Valine:2-oxoglutarate aminotransferase | 2-Oxoglutarate + L-Valine <-> L-Glutamate + 3-Methyl-2-oxobutanoate | cytosol | 2.6.1.42 | JASUZV010000008_1_68 | -
L-Isoleucine:2-oxoglutarate aminotransferase | 2-Oxoglutarate + L-Isoleucine <-> L-Glutamate + 3MOP | cytosol | 2.6.1.42 | JASUZV010000008_1_68 | -